Valine, leucine and isoleucine biosynthesis in Helicobacter pylori oki128
Subsystem of 1382922.3 (emmamglass/Bacterial_Pathogens_GENRE_Database), a genome-scale metabolic model of Helicobacter pylori oki128. It holds 5 reactions and 1 gene.
The model file names no subsystems; reactions are grouped by the subsystem or pathway that their identifiers have in BiGG, VMH, KEGG or MetaCyc, so a group may be only a fragment of its pathway.
The model names genes by KEGG entries, such as hpd:KHP_0323. These are probably homologs, not this organism's own genes.

reaction | equation | compartment | EC | gene rule | PMID
(R)-2,3-Dihydroxy-3-methylbutanoate:NADP+ oxidoreductase (isomerizing) | (2S)-2-hydroxy-2-methyl-3-oxobutanoate + NADPH + H+ <-> (2R)-2,3-dihydroxy-3-methylbutanoate + NADP | cytosol | 1.1.1.86 | hpd:KHP_0323 | -
(S)-2-Acetolactate methylmutase | (2S)-2-hydroxy-2-methyl-3-oxobutanoate <-> 2-Oxo-3-hydroxyisovalerate | cytosol | 1.1.1.86, 5.4.99.3 | hpd:KHP_0323 | -
(R)-2,3-Dihydroxy-3-methylbutanoate:NADP+ oxidoreductase | NADP + 2,3-Dihydroxy-isovalerate <-> NADPH + H+ + 2-Oxo-3-hydroxyisovalerate | cytosol | 1.1.1.86 | hpd:KHP_0323 | -
(S)-2-Aceto-2-hydroxybutanoate:NADP+ oxidoreductase (isomerizing) | 2-Aceto-2-hydroxybutanoate <-> (R)-3-Hydroxy-3-methyl-2-oxopentanoate | cytosol | 1.1.1.86, 5.4.99.3 | hpd:KHP_0323 | -
(R)-2,3-Dihydroxy-3-methylpentanoate:NADP+ oxidoreductase | 2,3-Dihydroxy-3-methylvalerate + NADP <-> NADPH + H+ + (R)-3-Hydroxy-3-methyl-2-oxopentanoate | cytosol | 1.1.1.86 | hpd:KHP_0323 | -